Vibrio parahaemolyticus RIMD 2210633 SEED model (ModelSEED/ProjectNotebooks): Valine degradation
Organism: Vibrio parahaemolyticus RIMD 2210633
8 reactions and 15 genes.

1. 2-Methylpropanoyl-CoA:(acceptor) 2,3-oxidoreductase, EC 1.3.99.3
   FAD + Isobutyryl-CoA ⇌ FADH2 + Methacrylyl-CoA  (cytosol)
   Genes: (peg.3702) or (peg.4201)

2. (S)-3-Hydroxyisobutyryl-CoA hydro-lyase, EC 4.2.1.17
   H2O + Methacrylyl-CoA ⇌ (S)-3-Hydroxyisobutyryl-CoA  (cytosol)
   Genes: (peg.2208) or (peg.30) or (peg.3704) or (peg.4199)

3. (S)-3-Hydroxyisobutyryl-CoA hydrolase, EC 3.1.2.4
   H2O + (S)-3-Hydroxyisobutyryl-CoA → CoA + H+ + 3-Hydroxyisobutyrate  (cytosol)
   Genes: (peg.3703) or (peg.4200)

4. 3-Hydroxy-2-methylpropanoate:NAD+ oxidoreductase, EC 1.1.1.31
   NAD + 3-Hydroxyisobutyrate ⇌ NADH + H+ + 3-Oxo-2-methylpropanoate  (cytosol)
   Genes: (peg.2208) or (peg.30) or (peg.3705) or (peg.4198)

5. 2-Methyl-3-oxopropanoate:NAD+ oxidoreductase (CoA-propanoylating), EC 1.2.1.27
   NAD + CoA + 3-Oxo-2-methylpropanoate ⇌ NADH + CO2 + Propionyl-CoA  (cytosol)
   Genes: (peg.3701) or (peg.4202)

6. 2-methylpropanoyl-CoA:enzyme N6-(dihydrolipoyl)lysine, EC 2.3.1.168
   Dihydrolipoamide + Isobutyryl-CoA ⇌ CoA + S-(2-Methylpropionyl)-dihydrolipoamide  (cytosol)
   Genes: peg.4960

7. rxn07431, EC 1.2.4.4
   Lipoamide + 2-Methyl-1-hydroxypropyl-TPP ⇌ TPP + S-(2-Methylpropionyl)-dihydrolipoamide  (cytosol)
   Genes: peg.3726 and peg.3727

8. rxn07430, EC 1.2.4.4
   TPP + H+ + 3-Methyl-2-oxobutanoate → CO2 + 2-Methyl-1-hydroxypropyl-TPP  (cytosol)
   Genes: peg.3726 and peg.3727

Genes: peg.2208, peg.30, peg.3704, peg.4199, peg.3701, peg.4202, peg.3726, peg.3727, peg.3703, peg.4200, peg.3705, peg.4198, peg.3702, peg.4201, peg.4960